# Cardiolipin Biosynthesis CL(15:0/18:0/i-18:0/22:0) (PW305522)

Organism: Mus musculus
Category: Metabolic
Propagated by homology from PW223547

## Reactions among these elements
1. Dihydroxyacetone phosphate + NADH => Glycerol 3-phosphate + NAD; enzyme: Glycerol-3-phosphate dehydrogenase [NAD(+)], cytoplasmic (Gpd1)
2. CDP-DG(15:0/15:0) + Glycerol 3-phosphate => PGP(15:0/15:0) + Cytidine monophosphate; enzyme: CDP-diacylglycerol--glycerol-3-phosphate 3-phosphatidyltransferase, mitochondrial

## Proteins
Glycerol-3-phosphate dehydrogenase [NAD(+)], cytoplasmic (Gpd1, P13707); Glycerol-3-phosphate dehydrogenase [NAD(+)], cytoplasmic (Gpd1, Q5DTS5); 1-Acyl-sn-glycerol-3-phosphate acyltransferase epsilon (Agpat5, Q9D1E8); 1-acyl-sn-glycerol-3-phosphate acyltransferase epsilon (Agpat5, Q8CGN6); Phosphatidate cytidylyltransferase 2 (Cds2, Q99L43); Phosphatidate cytidylyltransferase 2 (Cds2, Q6NSU1); CDP-diacylglycerol--glycerol-3-phosphate 3-phosphatidyltransferase, mitochondrial (Pgs1, Q8BHF7); CDP-diacylglycerol--glycerol-3-phosphate 3-phosphatidyltransferase, mitochondrial (Pgs1, Q8R4R7); Phosphatidylglycerophosphatase and protein-tyrosine phosphatase 1 (Ptpmt1, Q66GT5); Phosphatidylglycerophosphatase and protein-tyrosine phosphatase 1 (Ptpmt1, Q9D622); Glycerol-3-phosphate acyltransferase; Cardiolipin synthase

## Genes in the diagram
Gpam, Crls1

## Metabolites
CDP-DG(15:0/15:0); Coenzyme A; Cytidine monophosphate; Cytidine triphosphate; Dihydroxyacetone phosphate; Glycerol 3-phosphate; Hydrogen Ion; LysoPA(15:0/0:0); NAD; NADH; Oleoyl-CoA; PA(15:0/15:0); PG(16:0/16:0); PGP(15:0/15:0); Phosphate; Pyrophosphate; Tetradecanoyl-CoA ; Water

## Description
Cardiolipin (CL) is an important component of the inner mitochondrial membrane where it constitutes about 20% of the total lipid composition. It is essential for the optimal function of numerous enzymes that are involved in mitochondrial energy metabolism (Wikipedia). Cardiolipin biosynthesis occurs mainly in the mitochondria, but there also exists an alternative synthesis route for CDP-diacylglycerol that takes place in the endoplasmic reticulum. This second route may supplement this pathway. All membrane-localized enzymes are coloured dark green in the image. First, dihydroxyacetone phosphate (or glycerone phosphate) from glycolysis is used by the cytosolic enzyme glycerol-3-phosphate dehydrogenase [NAD(+)] to synthesize sn-glycerol 3-phosphate. Second, the mitochondrial outer membrane enzyme glycerol-3-phosphate acyltransferase esterifies an acyl-group to the sn-1 position of sn-glycerol 3-phosphate to form 1-acyl-sn-glycerol 3-phosphate (lysophosphatidic acid or LPA). Third, the enzyme 1-acyl-sn-glycerol-3-phosphate acyltransferase converts LPA into phosphatidic acid (PA or 1,2-diacyl-sn-glycerol 3-phosphate) by esterifying an acyl-group to the sn-2 position of the glycerol backbone. PA is then transferred to the inner mitochondrial membrane to continue cardiolipin synthesis. Fourth, magnesium-dependent phosphatidate cytidylyltransferase catalyzes the conversion of PA into CDP-diacylglycerol. Fifth, CDP-diacylglycerol--glycerol-3-phosphate 3-phosphatidyltransferase synthesizes phosphatidylglycerophosphate (PGP). Sixth, phosphatidylglycerophosphatase and protein-tyrosine phosphatase dephosphorylates PGP to form phosphatidylglycerol (PG). Last, cardiolipin synthase catalyzes the synthesis of cardiolipin by transferring a phosphatidyl group from a second CDP-diacylglycerol to PG. It requires a divalent metal cation cofactor.